One subsystem of ZS_bin_17_pep (JianfengLiu1/Biohydrogen_GEMs_iMeta), a genome-scale metabolic model of an organism or community that the file does not name: 7 reactions and 10 genes.
The model file names no subsystems; reactions are grouped by the subsystem or pathway that their identifiers have in BiGG, VMH, KEGG or MetaCyc, so a group may be only a fragment of its pathway.

- Acetate + ATP ⇌ Acetyl phosphate + ADP in the cytosol. Acetate kinase (EC 2.7.2.1, 2.7.2.15), encoded by ZS_bin_17_GM000587.
- Acetyl-CoA + Phosphate ⇌ Acetyl phosphate + Coenzyme A in the cytosol. Phosphotransacetylase (EC 2.3.1.8), encoded by ZS_bin_17_GM000264 or ZS_bin_17_GM000586.
- Acetate + ATP + Coenzyme A → Acetyl-CoA + AMP + Diphosphate in the cytosol. Acetyl-CoA synthetase (EC 6.2.1.1), encoded by ZS_bin_17_GM001149.
- Acetol cytosol + H+ + Nicotinamide adenine dinucleotide phosphate - reduced → (S)-Propane-1,2-diol + Nicotinamide adenine dinucleotide phosphate in the cytosol. Aldose reductase (acetol), no gene assigned.
- ATP [cytosol] + H2O [cytosol] + Sodium [cytosol] → ADP [cytosol] + H+ [cytosol] + Sodium [extracellular space] + Phosphate [cytosol]. Sodium transport out via ABC system (EC 3.6.3.15, 3.6.3.7), encoded by ZS_bin_17_GM000070 or ZS_bin_17_GM000740.
- H+ + Oxaloacetate → CO2 + Pyruvate in the cytosol. Oxaloacetate decarboxylase (EC 1.1.1.38, 1.1.1.40, 4.1.1.3), encoded by ZS_bin_17_GM000246 and ZS_bin_17_GM001496.
- Coenzyme A + Pyruvate → Acetyl-CoA + Formate in the cytosol. Pyruvate formate lyase (EC 2.3.1.54), encoded by ZS_bin_17_GM000122 or ZS_bin_17_GM000123.

Genes: ZS_bin_17_GM000587, ZS_bin_17_GM001149, ZS_bin_17_GM000070, ZS_bin_17_GM000740, ZS_bin_17_GM000246, ZS_bin_17_GM001496, ZS_bin_17_GM000122, ZS_bin_17_GM000123, ZS_bin_17_GM000264, ZS_bin_17_GM000586

Subsystem: Pyruvate metabolism